allOutput (diCenzo-GC/S_meliloti_pSymA_swapping): Lysine degradation
Organism: an organism or community that the file does not name
6 reactions and 8 genes.
The model file names no subsystems; reactions are grouped by the subsystem or pathway that their identifiers have in BiGG, VMH, KEGG or MetaCyc, so a group may be only a fragment of its pathway.

1. L-Pipecolate:oxygen 1,6-oxidoreductase (rxn01580_c0), EC 1.5.3.7
   O2 + L-Pipecolate => H2O2 + delta1-Piperideine-6-L-carboxylate  (cytosol)
   Genes: Annotated_BL225C.CDS.9165

2. L-Lysine 2,3-aminomutase (rxn00321_c0), EC 5.4.3.2
   L-Lysine <=> L-beta-Lysine  (cytosol)
   Genes: Annotated_BL225C.CDS.10518

3. L-Lysine carboxy-lyase (rxn00322_c0), EC 4.1.1.18
   H+ + L-Lysine => CO2 + Cadaverine  (cytosol)
   Genes: Annotated_BL225C.CDS.11341 or Annotated_BL225C.CDS.9837

4. Butanoyl-CoA:(acceptor) 2,3-oxidoreductase (rxn00868_c0), EC 1.3.1.44, 1.3.8.1
   NADH + H+ + Crotonyl-CoA => NAD + Butyryl-CoA  (cytosol)
   Genes: Annotated_BL225C.CDS.11782 or Annotated_BL225C.CDS.9207 or Annotated_BL225C.CDS.11177

5. 5-Aminopentanamide amidohydrolase (rxn01630_c0), EC 3.5.1.30
   H2O + 5-Aminopentanamide => NH3 + 5-Aminopentanoate  (cytosol)
   Genes: Annotated_BL225C.CDS.9454

6. 6-Amino-2-oxohexanoate cyclation (rxn02916_c0)
   2-Oxo-6-aminocaproate => H2O + H+ + delta1-Piperideine-2-carboxylate  (cytosol)
   Genes: unknown gene (can also be spontaneous)

Genes: Annotated_BL225C.CDS.9165, Annotated_BL225C.CDS.10518, Annotated_BL225C.CDS.11341, Annotated_BL225C.CDS.9837, Annotated_BL225C.CDS.11782, Annotated_BL225C.CDS.9207, Annotated_BL225C.CDS.11177, Annotated_BL225C.CDS.9454